blankName (saracardoso/Metabolic_Models): Transport reactions (part 4 of 21)
Organism: Homo sapiens
4034 reactions and 586 genes.

492. MAR05798
   alanine [cytosol] + homoserine [extracellular] + Na+ [extracellular] => alanine [extracellular] + homoserine [cytosol] + Na+ [cytosol]
   Genes: SLC7A6
   Evidence: PMID 14770309, 14770310

493. MAR05616
   alanine [extracellular] + isoleucine [cytosol] + Na+ [extracellular] => alanine [cytosol] + isoleucine [extracellular] + Na+ [cytosol]
   Genes: SLC7A6 or SLC7A5
   Evidence: PMID 14770309, 14770310

494. MAR05813
   alanine [cytosol] + isoleucine [extracellular] + Na+ [extracellular] => alanine [extracellular] + isoleucine [cytosol] + Na+ [cytosol]
   Genes: SLC7A6
   Evidence: PMID 14770309, 14770310

495. MAR05832
   alanine [extracellular] + lysine [cytosol] + Na+ [extracellular] => alanine [cytosol] + lysine [extracellular] + Na+ [cytosol]
   Genes: SLC7A6
   Evidence: PMID 14770309, 14770310

496. MAR05908
   alanine [cytosol] + lysine [extracellular] => alanine [extracellular] + lysine [cytosol]
   Genes: SLC7A9 and SLC7A6 and SLC3A1
   Evidence: PMID 14770309, 14770310

497. MAR05833
   alanine [extracellular] + arginine [cytosol] + Na+ [extracellular] => alanine [cytosol] + arginine [extracellular] + Na+ [cytosol]
   Genes: SLC7A6
   Evidence: PMID 14770309, 14770310

498. MAR05924
   alanine [cytosol] + arginine [extracellular] => alanine [extracellular] + arginine [cytosol]
   Genes: SLC7A9 and SLC7A6 and SLC3A1
   Evidence: PMID 14770309, 14770310

499. MAR05834
   alanine [extracellular] + Na+ [extracellular] + ornithine [cytosol] => alanine [cytosol] + Na+ [cytosol] + ornithine [extracellular]
   Genes: SLC7A6
   Evidence: PMID 14770309, 14770310

500. MAR05940
   alanine [cytosol] + ornithine [extracellular] => alanine [extracellular] + ornithine [cytosol]
   Genes: SLC7A9 and SLC7A6 and SLC3A1
   Evidence: PMID 14770309, 14770310

501. MAR05835
   alanine [extracellular] + histidine [cytosol] + Na+ [extracellular] => alanine [cytosol] + histidine [extracellular] + Na+ [cytosol]
   Genes: SLC7A6
   Evidence: PMID 14770309, 14770310

502. MAR05956
   alanine [cytosol] + histidine [extracellular] => alanine [extracellular] + histidine [cytosol]
   Genes: SLC7A9 and SLC7A6 and SLC3A1
   Evidence: PMID 14770309, 14770310

503. MAR05836
   alanine [extracellular] + citrulline [cytosol] + Na+ [extracellular] => alanine [cytosol] + citrulline [extracellular] + Na+ [cytosol]
   Genes: SLC7A6
   Evidence: PMID 14770309, 14770310

504. MAR05972
   alanine [cytosol] + citrulline [extracellular] => alanine [extracellular] + citrulline [cytosol]
   Genes: SLC7A9 and SLC7A6 and SLC3A1
   Evidence: PMID 14770309, 14770310

505. MAR06372
   alanine [extracellular] + H+ [extracellular] => alanine [cytosol] + H+ [cytosol]
   Genes: SLC36A1 or SLC36A4 or SLC36A3 or SLC36A2
   Evidence: PMID 12748860 Closed in the default model.

506. MAR05113
   alanine [cytosol] => alanine [mitochondria]
   Genes: SFXN1
   Evidence: PMID 30442778

507. MAR04790
   alanine [cytosol] => alanine [peroxisome] Closed in the default model.

508. L-Alanine Reversible Transport via Proton Symport, Lysosomal
   alanine [lysosome] + H+ [lysosome] <=> alanine [cytosol] + H+ [cytosol]
   Genes: SLC36A1
   Evidence: PMID 11390972, 11959859

509. Transport of L-Cystine in Exchange of L-Alanine by B0, +At Transporter
   alanine [cytosol] + cystine [extracellular] => alanine [extracellular] + cystine [cytosol]
   Genes: SLC7A9 and SLC3A1
   Evidence: PMID 10958334, 19184091, 18195088, 11546643 Closed in the default model.

510. MAR09605
   alanine [extracellular] + H+ [cytosol] + Na+ [extracellular] => alanine [cytosol] + H+ [extracellular] + Na+ [cytosol]
   Genes: SLC38A5

511. Transport of Alanine by Y+Lat1 Or Y+Lat2 with Symporter of H
   alanine [extracellular] + arginine [cytosol] + H+ [extracellular] => alanine [cytosol] + arginine [extracellular] + H+ [cytosol]
   Genes: (SLC7A6 and SLC3A2) or (SLC7A7 and SLC3A2)
   Evidence: PMID 11546643, 18195088

512. MAR05068
   arginine [extracellular] => arginine [cytosol]
   Genes: SLC7A2 or SLC38A4 or SLC7A1 or SLC7A3
   Evidence: PMID 17466261, 7718542, 10049700, 10072483, 10391915, 10574970, 11004451, 11311135, 11389679, 11557028, 11564694, 11742812, 11827462, 12117417, 12824232, 14574404, 14770310, 7690540, 9751058, 9759917, 12883891, 16288981, 1904693, 4424190, 6432599, 9868191, 15465786, 16082501 Closed in the default model.

513. MAR05578
   arginine [cytosol] + lysine [extracellular] <=> arginine [extracellular] + lysine [cytosol]
   Genes: SLC7A6 or SLC7A5 or SLC3A2
   Evidence: PMID 14770309, 14770310

514. MAR05582
   arginine [cytosol] + ornithine [extracellular] <=> arginine [extracellular] + ornithine [cytosol]
   Genes: SLC7A6 or SLC7A5
   Evidence: PMID 14770309, 14770310

515. MAR05583
   arginine [cytosol] + histidine [extracellular] <=> arginine [extracellular] + histidine [cytosol]
   Genes: SLC7A6 or SLC7A5
   Evidence: PMID 14770309, 14770310

516. MAR05584
   arginine [cytosol] + citrulline [extracellular] <=> arginine [extracellular] + citrulline [cytosol]
   Genes: SLC7A6 or SLC7A5
   Evidence: PMID 14770309, 14770310

517. MAR05923
   arginine [extracellular] + glycine [cytosol] => arginine [cytosol] + glycine [extracellular]
   Genes: SLC7A9 and SLC7A6 and SLC3A1
   Evidence: PMID 14770309, 14770310

518. MAR05828
   arginine [cytosol] + glycine [extracellular] + Na+ [extracellular] => arginine [extracellular] + glycine [cytosol] + Na+ [cytosol]
   Genes: SLC7A6
   Evidence: PMID 14770309, 14770310

519. MAR05925
   arginine [extracellular] + glutamine [cytosol] => arginine [cytosol] + glutamine [extracellular]
   Genes: SLC7A9 and SLC7A6 and SLC3A1
   Evidence: PMID 14770309, 14770310

520. MAR05838
   arginine [cytosol] + glutamine [extracellular] + Na+ [extracellular] => arginine [extracellular] + glutamine [cytosol] + Na+ [cytosol]
   Genes: SLC7A6
   Evidence: PMID 14770309, 14770310

521. MAR05926
   arginine [extracellular] + serine [cytosol] => arginine [cytosol] + serine [extracellular]
   Genes: SLC7A9 and SLC7A6 and SLC3A1
   Evidence: PMID 14770309, 14770310

522. MAR05843
   arginine [cytosol] + Na+ [extracellular] + serine [extracellular] => arginine [extracellular] + Na+ [cytosol] + serine [cytosol]
   Genes: SLC7A6
   Evidence: PMID 14770309, 14770310

523. MAR05927
   arginine [extracellular] + methionine [cytosol] => arginine [cytosol] + methionine [extracellular]
   Genes: SLC7A9 and SLC7A6 and SLC3A1
   Evidence: PMID 14770309, 14770310

524. MAR05848
   arginine [cytosol] + methionine [extracellular] + Na+ [extracellular] => arginine [extracellular] + methionine [cytosol] + Na+ [cytosol]
   Genes: SLC7A6
   Evidence: PMID 14770309, 14770310

525. MAR05928
   arginine [extracellular] + tryptophan [cytosol] => arginine [cytosol] + tryptophan [extracellular]
   Genes: SLC7A9 and SLC7A6 and SLC3A1
   Evidence: PMID 14770309, 14770310

526. MAR05853
   arginine [cytosol] + Na+ [extracellular] + tryptophan [extracellular] => arginine [extracellular] + Na+ [cytosol] + tryptophan [cytosol]
   Genes: SLC7A6
   Evidence: PMID 14770309, 14770310

527. MAR05929
   arginine [extracellular] + phenylalanine [cytosol] => arginine [cytosol] + phenylalanine [extracellular]
   Genes: SLC7A9 and SLC7A6 and SLC3A1
   Evidence: PMID 14770309, 14770310

528. MAR05858
   arginine [cytosol] + Na+ [extracellular] + phenylalanine [extracellular] => arginine [extracellular] + Na+ [cytosol] + phenylalanine [cytosol]
   Genes: SLC7A6
   Evidence: PMID 14770309, 14770310

529. MAR05930
   arginine [extracellular] + tyrosine [cytosol] => arginine [cytosol] + tyrosine [extracellular]
   Genes: SLC7A9 and SLC7A6 and SLC3A1
   Evidence: PMID 14770309, 14770310

530. MAR05863
   arginine [cytosol] + Na+ [extracellular] + tyrosine [extracellular] => arginine [extracellular] + Na+ [cytosol] + tyrosine [cytosol]
   Genes: SLC7A6
   Evidence: PMID 14770309, 14770310

531. MAR05931
   arginine [extracellular] + cysteine [cytosol] => arginine [cytosol] + cysteine [extracellular]
   Genes: SLC7A9 and SLC7A6 and SLC3A1
   Evidence: PMID 14770309, 14770310

532. MAR05868
   arginine [cytosol] + cysteine [extracellular] + Na+ [extracellular] => arginine [extracellular] + cysteine [cytosol] + Na+ [cytosol]
   Genes: SLC7A6
   Evidence: PMID 14770309, 14770310

533. MAR05932
   arginine [extracellular] + leucine [cytosol] => arginine [cytosol] + leucine [extracellular]
   Genes: SLC7A9 and SLC7A6 and SLC3A1
   Evidence: PMID 14770309, 14770310

534. MAR05873
   arginine [cytosol] + leucine [extracellular] + Na+ [extracellular] => arginine [extracellular] + leucine [cytosol] + Na+ [cytosol]
   Genes: SLC7A6 or SLC7A7 or SLC3A2
   Evidence: PMID 14770309, 14770310

535. MAR05933
   arginine [extracellular] + proline [cytosol] => arginine [cytosol] + proline [extracellular]
   Genes: SLC7A9 and SLC7A6 and SLC3A1
   Evidence: PMID 14770309, 14770310

536. MAR05878
   arginine [cytosol] + Na+ [extracellular] + proline [extracellular] => arginine [extracellular] + Na+ [cytosol] + proline [cytosol]
   Genes: SLC7A6
   Evidence: PMID 14770309, 14770310

537. MAR05934
   arginine [extracellular] + asparagine [cytosol] => arginine [cytosol] + asparagine [extracellular]
   Genes: SLC7A9 and SLC7A6 and SLC3A1
   Evidence: PMID 14770309, 14770310

538. MAR05883
   arginine [cytosol] + asparagine [extracellular] + Na+ [extracellular] => arginine [extracellular] + asparagine [cytosol] + Na+ [cytosol]
   Genes: SLC7A6
   Evidence: PMID 14770309, 14770310

539. MAR05935
   arginine [extracellular] + valine [cytosol] => arginine [cytosol] + valine [extracellular]
   Genes: SLC7A9 and SLC7A6 and SLC3A1
   Evidence: PMID 14770309, 14770310

540. MAR05888
   arginine [cytosol] + Na+ [extracellular] + valine [extracellular] => arginine [extracellular] + Na+ [cytosol] + valine [cytosol]
   Genes: SLC7A6
   Evidence: PMID 14770309, 14770310

541. MAR05936
   arginine [extracellular] + threonine [cytosol] => arginine [cytosol] + threonine [extracellular]
   Genes: SLC7A9 and SLC7A6 and SLC3A1
   Evidence: PMID 14770309, 14770310

542. MAR05893
   arginine [cytosol] + Na+ [extracellular] + threonine [extracellular] => arginine [extracellular] + Na+ [cytosol] + threonine [cytosol]
   Genes: SLC7A6
   Evidence: PMID 14770309, 14770310

543. MAR05937
   arginine [extracellular] + homoserine [cytosol] => arginine [cytosol] + homoserine [extracellular]
   Genes: SLC7A9 and SLC7A6 and SLC3A1
   Evidence: PMID 14770309, 14770310

544. MAR05898
   arginine [cytosol] + homoserine [extracellular] + Na+ [extracellular] => arginine [extracellular] + homoserine [cytosol] + Na+ [cytosol]
   Genes: SLC7A6
   Evidence: PMID 14770309, 14770310

545. MAR05938
   arginine [extracellular] + isoleucine [cytosol] => arginine [cytosol] + isoleucine [extracellular]
   Genes: SLC7A9 and SLC7A6 and SLC3A1
   Evidence: PMID 14770309, 14770310

546. MAR05903
   arginine [cytosol] + isoleucine [extracellular] + Na+ [extracellular] => arginine [extracellular] + isoleucine [cytosol] + Na+ [cytosol]
   Genes: SLC7A6
   Evidence: PMID 14770309, 14770310

547. MAR08629
   arginine [extracellular] + Na+ [extracellular] => arginine [cytosol] + Na+ [cytosol]
   Genes: SLC6A14 Closed in the default model.

548. MAR06299
   arginine [cytosol] + lysine [mitochondria] + H+ [inner mitochondria] => arginine [mitochondria] + H+ [mitochondria] + lysine [cytosol]
   Genes: SLC25A2
   Evidence: PMID 14598172 Closed in the default model.

549. MAR06300
   arginine [mitochondria] + lysine [cytosol] + H+ [inner mitochondria] => arginine [cytosol] + H+ [mitochondria] + lysine [mitochondria]
   Genes: SLC25A2
   Evidence: PMID 14598172 Closed in the default model.

550. MAR06308
   arginine [cytosol] + ornithine [mitochondria] + H+ [inner mitochondria] => arginine [mitochondria] + H+ [mitochondria] + ornithine [cytosol]
   Genes: SLC25A15 or SLC25A2
   Evidence: PMID 14598172

551. MAR06307
   arginine [mitochondria] + ornithine [cytosol] + H+ [inner mitochondria] => arginine [cytosol] + H+ [mitochondria] + ornithine [mitochondria]
   Genes: SLC25A15 or SLC25A2
   Evidence: PMID 14598172

552. MAR06310
   arginine [cytosol] + histidine [mitochondria] + H+ [inner mitochondria] => arginine [mitochondria] + H+ [mitochondria] + histidine [cytosol]
   Genes: SLC25A2
   Evidence: PMID 14598172 Closed in the default model.

553. MAR06309
   arginine [mitochondria] + H+ [cytosol] + histidine [cytosol] => arginine [cytosol] + H+ [mitochondria] + histidine [mitochondria]
   Genes: SLC25A2
   Evidence: PMID 14598172 Closed in the default model.

554. MAR06312
   arginine [cytosol] + citrulline [mitochondria] + H+ [inner mitochondria] => arginine [mitochondria] + citrulline [cytosol] + H+ [mitochondria]
   Genes: SLC25A2
   Evidence: PMID 14598172 Closed in the default model.

555. MAR06311
   arginine [mitochondria] + citrulline [cytosol] + H+ [cytosol] => arginine [cytosol] + citrulline [mitochondria] + H+ [mitochondria]
   Genes: SLC25A2
   Evidence: PMID 14598172 Closed in the default model.

556. MAR06323
   arginine [cytosol] + H+ [inner mitochondria] => arginine [mitochondria] + H+ [mitochondria]
   Genes: SLC25A15 or SLC25A2
   Evidence: PMID 14598172, 18406340

557. MAR06324
   arginine [mitochondria] + H+ [cytosol] => arginine [cytosol] + H+ [mitochondria]
   Genes: SLC25A15 or SLC25A2
   Evidence: PMID 14598172, 8132483

558. Arginine Mitochondrial Transport via Ornithine Carrier, EC 4.3.2.1
   arginine [cytosol] + H+ [mitochondria] <=> arginine [mitochondria] + H+ [cytosol]
   Genes: SLC25A15 or SLC25A2
   Evidence: PMID 14598172

559. Transport of Glutamine by Y+Lat1 Or Y+Lat2 with Symporter of H
   arginine [cytosol] + glutamine [extracellular] + H+ [extracellular] => arginine [extracellular] + glutamine [cytosol] + H+ [cytosol]
   Genes: (SLC7A6 and SLC3A2) or (SLC7A7 and SLC3A2)
   Evidence: PMID 11546643, 18195088

560. MAR09592
   arginine [extracellular] + chloride [extracellular] + 2 Na+ [extracellular] => arginine [cytosol] + chloride [cytosol] + 2 Na+ [cytosol]
   Genes: SLC6A9 or SLC6A14 Closed in the default model.

561. Transport of L-Histidine by Y+Lat1 Or Y+Lat2 Transporters
   arginine [cytosol] + histidine [extracellular] + Na+ [extracellular] => arginine [extracellular] + histidine [cytosol] + Na+ [cytosol]
   Genes: (SLC7A6 and SLC3A2) or (SLC7A7 and SLC3A2)
   Evidence: PMID 11546643, 18195088

562. Arginine Transport by B0At3
   arginine [extracellular] + chloride [extracellular] + Na+ [extracellular] => arginine [cytosol] + chloride [cytosol] + Na+ [cytosol]
   Genes: CLTRN and SLC6A18 Closed in the default model.

563. Transport of Histidine by Y+Lat1 Or Y+Lat2 with Symporter of H
   arginine [cytosol] + H+ [extracellular] + histidine [extracellular] => arginine [extracellular] + H+ [cytosol] + histidine [cytosol]
   Genes: (SLC7A6 and SLC3A2) or (SLC7A7 and SLC3A2)
   Evidence: PMID 11546643, 18195088

564. Putrescine Export via Putrescine/Arginine Exchanger, EC 3.6.3.44
   arginine [extracellular] + putrescine [cytosol] => arginine [cytosol] + putrescine [extracellular]
   Genes: SLC7A7 and SLC3A2

565. Transport of Leucine by Y+Lat1 Or Y+Lat2 with Symporter of H
   arginine [cytosol] + H+ [extracellular] + leucine [extracellular] => arginine [extracellular] + H+ [cytosol] + leucine [cytosol]
   Genes: (SLC7A6 and SLC3A2) or (SLC7A7 and SLC3A2)
   Evidence: PMID 11546643, 18195088

566. Transport by Y+Lat-2 into Extracellular Space
   arginine [extracellular] + N1-acetylspermidine [cytosol] => arginine [cytosol] + N1-acetylspermidine [extracellular]
   Genes: SLC7A6 and SLC3A2
   Evidence: PMID 18660501

567. Transport of Methionine by Y+Lat1 Or Y+Lat2 with Symporter of H
   arginine [cytosol] + H+ [extracellular] + methionine [extracellular] => arginine [extracellular] + H+ [cytosol] + methionine [cytosol]
   Genes: (SLC7A6 and SLC3A2) or (SLC7A7 and SLC3A2)
   Evidence: PMID 11546643, 18195088

568. MAR05073
   methionine [cytosol] => methionine [extracellular]
   Genes: (SLC7A8 and SLC3A2) or SLC7A2 or SLC7A5 or SLC36A1 or SLC7A1 or SLC43A1 or SLC7A7 or SLC7A3 or SLC43A2
   Evidence: PMID 12930836, 16288981, 911815, 10049700, 10574970, 11389679, 11557028, 11564694, 12824232, 14574404 Closed in the default model.

569. MAR05324
   methionine [extracellular] + Na+ [extracellular] => methionine [cytosol] + Na+ [cytosol]
   Genes: SLC6A15 or SLC38A1 or SLC38A2 or SLC38A4 or SLC6A19 or SLC22A5 or SLC6A14
   Evidence: PMID 12845534 Closed in the default model.

570. MAR05461
   glycine [cytosol] + methionine [extracellular] <=> glycine [extracellular] + methionine [cytosol]
   Genes: SLC7A5
   Evidence: PMID 14770309, 14770310

571. MAR05076
   glycine [extracellular] => glycine [cytosol]
   Genes: (SLC7A8 and SLC3A2) or SLC7A2 or SLC7A5 or SLC36A1 or SLC7A10 or SLC7A1 or SLC43A1 or SLC7A7 or SLC6A18 or SLC7A3 or SLC43A2
   Evidence: PMID 12930836, 16288981, 911815, 10049700, 10574970, 11389679, 11557028, 11564694, 12824232, 14574404 Closed in the default model.

572. MAR05459
   glutamine [cytosol] + glycine [extracellular] <=> glutamine [extracellular] + glycine [cytosol]
   Genes: SLC7A5
   Evidence: PMID 14770309, 14770310

573. MAR05308
   glutamine [extracellular] + Na+ [extracellular] => glutamine [cytosol] + Na+ [cytosol]
   Genes: SLC6A15 or SLC1A5 or SLC38A1 or SLC38A2 or SLC38A4 or SLC6A19 or SLC6A14
   Evidence: PMID 12845534, 10823827, 11452978, 15632147 Closed in the default model.

574. MAR05078
   glutamine [cytosol] => glutamine [extracellular]
   Genes: (SLC7A8 and SLC3A2) or SLC7A2 or SLC7A5 or SLC36A1 or SLC7A1 or SLC43A1 or SLC7A7 or SLC7A3 or SLC43A2
   Evidence: PMID 12930836, 16288981, 911815, 10049700, 10574970, 11389679, 11557028, 11564694, 12824232, 14574404 Closed in the default model.

575. MAR05310
   glutamine [extracellular] + H+ [cytosol] + 2 Na+ [extracellular] => glutamine [cytosol] + H+ [extracellular] + 2 Na+ [cytosol]
   Genes: SLC38A5 or SLC38A3

576. MAR05487
   glutamine [cytosol] + serine [extracellular] <=> glutamine [extracellular] + serine [cytosol]
   Genes: SLC7A5 or SLC7A10 or SLC3A2
   Evidence: PMID 14770309, 14770310

577. MAR05488
   glutamine [cytosol] + methionine [extracellular] <=> glutamine [extracellular] + methionine [cytosol]
   Genes: SLC7A5
   Evidence: PMID 14770309, 14770310

578. MAR05489
   glutamine [cytosol] + tryptophan [extracellular] <=> glutamine [extracellular] + tryptophan [cytosol]
   Genes: SLC7A5
   Evidence: PMID 14770309, 14770310

579. MAR05490
   glutamine [cytosol] + phenylalanine [extracellular] <=> glutamine [extracellular] + phenylalanine [cytosol]
   Genes: SLC7A5
   Evidence: PMID 14770309, 14770310

580. MAR05491
   glutamine [cytosol] + tyrosine [extracellular] <=> glutamine [extracellular] + tyrosine [cytosol]
   Genes: SLC7A5
   Evidence: PMID 14770309, 14770310

581. MAR05492
   cysteine [cytosol] + glutamine [extracellular] <=> cysteine [extracellular] + glutamine [cytosol]
   Genes: (SLC7A10 and SLC3A2) or (SLC7A5 and SLC3A2)
   Evidence: PMID 14770309, 14770310

582. MAR05084
   cysteine [extracellular] => cysteine [cytosol]
   Genes: (SLC7A8 and SLC3A2) or SLC7A2 or SLC7A5 or SLC36A1 or SLC7A10 or SLC7A1 or SLC43A1 or SLC7A7 or SLC7A3 or SLC43A2
   Evidence: PMID 12930836, 16288981, 911815, 10049700, 10574970, 11389679, 11557028, 11564694, 12824232, 14574404 Closed in the default model.

583. MAR05465
   cysteine [cytosol] + glycine [extracellular] <=> cysteine [extracellular] + glycine [cytosol]
   Genes: (SLC7A8 and SLC3A2) or SLC7A5
   Evidence: PMID 14770309, 14770310

584. MAR05504
   cysteine [cytosol] + serine [extracellular] <=> cysteine [extracellular] + serine [cytosol]
   Genes: SLC7A5
   Evidence: PMID 14770309, 14770310

585. MAR05515
   cysteine [cytosol] + methionine [extracellular] <=> cysteine [extracellular] + methionine [cytosol]
   Genes: SLC7A5
   Evidence: PMID 14770309, 14770310

586. MAR05525
   cysteine [cytosol] + tryptophan [extracellular] <=> cysteine [extracellular] + tryptophan [cytosol]
   Genes: SLC7A5
   Evidence: PMID 14770309, 14770310

587. MAR05542
   cysteine [cytosol] + tyrosine [extracellular] <=> cysteine [extracellular] + tyrosine [cytosol]
   Genes: SLC7A5
   Evidence: PMID 14770309, 14770310

588. MAR05550
   cysteine [extracellular] + leucine [cytosol] => cysteine [cytosol] + leucine [extracellular]
   Genes: SLC7A9 and SLC3A1
   Evidence: PMID 14770309, 14770310 Closed in the default model.

589. MAR05534
   cysteine [cytosol] + phenylalanine [extracellular] => cysteine [extracellular] + phenylalanine [cytosol]
   Genes: SLC7A5 or ABCA1
   Evidence: PMID 14770309, 14770310 Closed in the default model.

590. MAR05551
   cysteine [cytosol] + proline [extracellular] <=> cysteine [extracellular] + proline [cytosol]
   Genes: SLC7A5
   Evidence: PMID 14770309, 14770310

591. MAR05552
   asparagine [cytosol] + cysteine [extracellular] <=> asparagine [extracellular] + cysteine [cytosol]
   Genes: SLC7A5
   Evidence: PMID 14770309, 14770310

592. MAR05088
   asparagine [extracellular] => asparagine [cytosol]
   Genes: (SLC7A8 and SLC3A2) or SLC7A2 or SLC7A5 or SLC36A1 or SLC7A1 or SLC43A1 or SLC7A7 or SLC7A3 or SLC43A2
   Evidence: PMID 12930836, 16288981, 911815, 10049700, 10574970, 11389679, 11557028, 11564694, 12824232, 14574404 Closed in the default model.

593. MAR05468
   asparagine [cytosol] + glycine [extracellular] <=> asparagine [extracellular] + glycine [cytosol]
   Genes: SLC7A5
   Evidence: PMID 14770309, 14770310

594. MAR05311
   asparagine [extracellular] + Na+ [extracellular] => asparagine [cytosol] + Na+ [cytosol]
   Genes: SLC6A15 or SLC38A1 or SLC38A2 or SLC38A4 or SLC6A14
   Evidence: PMID 12845534, 10823827, 11452978, 15632147 Closed in the default model.

595. MAR05495
   asparagine [cytosol] + glutamine [extracellular] <=> asparagine [extracellular] + glutamine [cytosol]
   Genes: SLC7A5
   Evidence: PMID 14770309, 14770310

596. MAR05313
   asparagine [extracellular] + H+ [cytosol] + 2 Na+ [extracellular] => asparagine [cytosol] + H+ [extracellular] + 2 Na+ [cytosol]
   Genes: SLC38A5 or SLC38A3

597. MAR05507
   asparagine [cytosol] + serine [extracellular] <=> asparagine [extracellular] + serine [cytosol]
   Genes: SLC7A5
   Evidence: PMID 14770309, 14770310

598. MAR05518
   asparagine [cytosol] + methionine [extracellular] <=> asparagine [extracellular] + methionine [cytosol]
   Genes: SLC7A5
   Evidence: PMID 14770309, 14770310

599. MAR05545
   asparagine [cytosol] + tyrosine [extracellular] <=> asparagine [extracellular] + tyrosine [cytosol]
   Genes: SLC7A5
   Evidence: PMID 14770309, 14770310

600. MAR05558
   asparagine [cytosol] + leucine [extracellular] <=> asparagine [extracellular] + leucine [cytosol]
   Genes: SLC7A5
   Evidence: PMID 14770309, 14770310

601. MAR05563
   asparagine [cytosol] + proline [extracellular] <=> asparagine [extracellular] + proline [cytosol]
   Genes: SLC7A5
   Evidence: PMID 14770309, 14770310

602. MAR05568
   asparagine [cytosol] + valine [extracellular] <=> asparagine [extracellular] + valine [cytosol]
   Genes: SLC7A5
   Evidence: PMID 14770309, 14770310

603. MAR05569
   asparagine [cytosol] + threonine [extracellular] <=> asparagine [extracellular] + threonine [cytosol]
   Genes: SLC7A5
   Evidence: PMID 14770309, 14770310

604. MAR05570
   asparagine [cytosol] + homoserine [extracellular] <=> asparagine [extracellular] + homoserine [cytosol]
   Genes: SLC7A5
   Evidence: PMID 14770309, 14770310

605. MAR05571
   asparagine [cytosol] + isoleucine [extracellular] <=> asparagine [extracellular] + isoleucine [cytosol]
   Genes: SLC7A5
   Evidence: PMID 14770309, 14770310

606. MAR05752
   asparagine [extracellular] + glycine [cytosol] + Na+ [extracellular] => asparagine [cytosol] + glycine [extracellular] + Na+ [cytosol]
   Genes: SLC7A6
   Evidence: PMID 14770309, 14770310

607. MAR05528
   asparagine [cytosol] + tryptophan [extracellular] => asparagine [extracellular] + tryptophan [cytosol]
   Genes: SLC7A5 or ABCA1
   Evidence: PMID 14770309, 14770310 Closed in the default model.

608. MAR05754
   asparagine [extracellular] + glutamine [cytosol] + Na+ [extracellular] => asparagine [cytosol] + glutamine [extracellular] + Na+ [cytosol]
   Genes: SLC7A6 or SLC1A5
   Evidence: PMID 14770309, 14770310

609. MAR05537
   asparagine [cytosol] + phenylalanine [extracellular] => asparagine [extracellular] + phenylalanine [cytosol]
   Genes: SLC7A5 or ABCA1
   Evidence: PMID 14770309, 14770310 Closed in the default model.

610. MAR05755
   asparagine [extracellular] + Na+ [extracellular] + serine [cytosol] => asparagine [cytosol] + Na+ [cytosol] + serine [extracellular]
   Genes: SLC7A6 or SLC1A5
   Evidence: PMID 14770309, 14770310

611. MAR05597
   asparagine [cytosol] + glycine [extracellular] + Na+ [extracellular] => asparagine [extracellular] + glycine [cytosol] + Na+ [cytosol]
   Genes: SLC7A6 or SLC7A5
   Evidence: PMID 14770309, 14770310

612. MAR05756
   asparagine [extracellular] + methionine [cytosol] + Na+ [extracellular] => asparagine [cytosol] + methionine [extracellular] + Na+ [cytosol]
   Genes: SLC7A6
   Evidence: PMID 14770309, 14770310

613. MAR05627
   asparagine [cytosol] + glutamine [extracellular] + Na+ [extracellular] => asparagine [extracellular] + glutamine [cytosol] + Na+ [cytosol]
   Genes: SLC7A6 or SLC1A5
   Evidence: PMID 14770309, 14770310

614. MAR05757
   asparagine [extracellular] + Na+ [extracellular] + tryptophan [cytosol] => asparagine [cytosol] + Na+ [cytosol] + tryptophan [extracellular]
   Genes: SLC7A6
   Evidence: PMID 14770309, 14770310

615. MAR05642
   asparagine [cytosol] + Na+ [extracellular] + serine [extracellular] => asparagine [extracellular] + Na+ [cytosol] + serine [cytosol]
   Genes: SLC7A6 or SLC1A5
   Evidence: PMID 14770309, 14770310

616. MAR05758
   asparagine [extracellular] + Na+ [extracellular] + phenylalanine [cytosol] => asparagine [cytosol] + Na+ [cytosol] + phenylalanine [extracellular]
   Genes: SLC7A6
   Evidence: PMID 14770309, 14770310

617. MAR05657
   asparagine [cytosol] + methionine [extracellular] + Na+ [extracellular] => asparagine [extracellular] + methionine [cytosol] + Na+ [cytosol]
   Genes: SLC7A6 or SLC7A5
   Evidence: PMID 14770309, 14770310

618. MAR05759
   asparagine [extracellular] + Na+ [extracellular] + tyrosine [cytosol] => asparagine [cytosol] + Na+ [cytosol] + tyrosine [extracellular]
   Genes: SLC7A6
   Evidence: PMID 14770309, 14770310

619. MAR05672
   asparagine [cytosol] + Na+ [extracellular] + tryptophan [extracellular] => asparagine [extracellular] + Na+ [cytosol] + tryptophan [cytosol]
   Genes: SLC7A6 or SLC7A5
   Evidence: PMID 14770309, 14770310

620. MAR05760
   asparagine [extracellular] + cysteine [cytosol] + Na+ [extracellular] => asparagine [cytosol] + cysteine [extracellular] + Na+ [cytosol]
   Genes: SLC7A6 or SLC1A5
   Evidence: PMID 14770309, 14770310

621. MAR05687
   asparagine [cytosol] + Na+ [extracellular] + phenylalanine [extracellular] => asparagine [extracellular] + Na+ [cytosol] + phenylalanine [cytosol]
   Genes: SLC7A6
   Evidence: PMID 14770309, 14770310

622. MAR05761
   asparagine [extracellular] + leucine [cytosol] + Na+ [extracellular] => asparagine [cytosol] + leucine [extracellular] + Na+ [cytosol]
   Genes: SLC7A6
   Evidence: PMID 14770309, 14770310

623. MAR05702
   asparagine [cytosol] + Na+ [extracellular] + tyrosine [extracellular] => asparagine [extracellular] + Na+ [cytosol] + tyrosine [cytosol]
   Genes: SLC7A6
   Evidence: PMID 14770309, 14770310

624. MAR05762
   asparagine [extracellular] + Na+ [extracellular] + proline [cytosol] => asparagine [cytosol] + Na+ [cytosol] + proline [extracellular]
   Genes: SLC7A6
   Evidence: PMID 14770309, 14770310

625. MAR05717
   asparagine [cytosol] + cysteine [extracellular] + Na+ [extracellular] => asparagine [extracellular] + cysteine [cytosol] + Na+ [cytosol]
   Genes: SLC7A6 or SLC1A5 or SLC1A4
   Evidence: PMID 14770309, 14770310

626. MAR05763
   asparagine [extracellular] + Na+ [extracellular] + valine [cytosol] => asparagine [cytosol] + Na+ [cytosol] + valine [extracellular]
   Genes: SLC7A6
   Evidence: PMID 14770309, 14770310

627. MAR05732
   asparagine [cytosol] + leucine [extracellular] + Na+ [extracellular] => asparagine [extracellular] + leucine [cytosol] + Na+ [cytosol]
   Genes: SLC7A6
   Evidence: PMID 14770309, 14770310

628. MAR05764
   asparagine [extracellular] + Na+ [extracellular] + threonine [cytosol] => asparagine [cytosol] + Na+ [cytosol] + threonine [extracellular]
   Genes: SLC7A6 or SLC1A5
   Evidence: PMID 14770309, 14770310

629. MAR05747
   asparagine [cytosol] + Na+ [extracellular] + proline [extracellular] => asparagine [extracellular] + Na+ [cytosol] + proline [cytosol]
   Genes: SLC7A6
   Evidence: PMID 14770309, 14770310

630. MAR05765
   asparagine [extracellular] + homoserine [cytosol] + Na+ [extracellular] => asparagine [cytosol] + homoserine [extracellular] + Na+ [cytosol]
   Genes: SLC7A6
   Evidence: PMID 14770309, 14770310

631. MAR05778
   asparagine [cytosol] + Na+ [extracellular] + valine [extracellular] => asparagine [extracellular] + Na+ [cytosol] + valine [cytosol]
   Genes: SLC7A6
   Evidence: PMID 14770309, 14770310

632. MAR05766
   asparagine [extracellular] + isoleucine [cytosol] + Na+ [extracellular] => asparagine [cytosol] + isoleucine [extracellular] + Na+ [cytosol]
   Genes: SLC7A6
   Evidence: PMID 14770309, 14770310

633. MAR05793
   asparagine [cytosol] + Na+ [extracellular] + threonine [extracellular] => asparagine [extracellular] + Na+ [cytosol] + threonine [cytosol]
   Genes: SLC7A6 or SLC1A5
   Evidence: PMID 14770309, 14770310

634. MAR05882
   asparagine [extracellular] + lysine [cytosol] + Na+ [extracellular] => asparagine [cytosol] + lysine [extracellular] + Na+ [cytosol]
   Genes: SLC7A6
   Evidence: PMID 14770309, 14770310

635. MAR05808
   asparagine [cytosol] + homoserine [extracellular] + Na+ [extracellular] => asparagine [extracellular] + homoserine [cytosol] + Na+ [cytosol]
   Genes: SLC7A6
   Evidence: PMID 14770309, 14770310

636. MAR05884
   asparagine [extracellular] + Na+ [extracellular] + ornithine [cytosol] => asparagine [cytosol] + Na+ [cytosol] + ornithine [extracellular]
   Genes: SLC7A6
   Evidence: PMID 14770309, 14770310

637. MAR05823
   asparagine [cytosol] + isoleucine [extracellular] + Na+ [extracellular] => asparagine [extracellular] + isoleucine [cytosol] + Na+ [cytosol]
   Genes: SLC7A6
   Evidence: PMID 14770309, 14770310

638. MAR05885
   asparagine [extracellular] + histidine [cytosol] + Na+ [extracellular] => asparagine [cytosol] + histidine [extracellular] + Na+ [cytosol]
   Genes: SLC7A6
   Evidence: PMID 14770309, 14770310

639. MAR05918
   asparagine [cytosol] + lysine [extracellular] => asparagine [extracellular] + lysine [cytosol]
   Genes: SLC7A9 and SLC7A6 and SLC3A1
   Evidence: PMID 14770309, 14770310

640. MAR05886
   asparagine [extracellular] + citrulline [cytosol] + Na+ [extracellular] => asparagine [cytosol] + citrulline [extracellular] + Na+ [cytosol]
   Genes: SLC7A6
   Evidence: PMID 14770309, 14770310

641. MAR05950
   asparagine [cytosol] + ornithine [extracellular] => asparagine [extracellular] + ornithine [cytosol]
   Genes: SLC7A9 and SLC7A6 and SLC3A1
   Evidence: PMID 14770309, 14770310

642. MAR06382
   asparagine [extracellular] + H+ [cytosol] + Na+ [extracellular] => asparagine [cytosol] + H+ [extracellular] + Na+ [cytosol]
   Genes: SLC38A5 or SLC38A1 or SLC38A2 or SLC38A4 or SLC6A14
   Evidence: PMID 12845534 Closed in the default model.

643. MAR05966
   asparagine [cytosol] + histidine [extracellular] => asparagine [extracellular] + histidine [cytosol]
   Genes: SLC7A9 and SLC7A6 and SLC3A1
   Evidence: PMID 14770309, 14770310

644. Transport of L-Asparagine by Atb0 Transporter
   asparagine [extracellular] + chloride [extracellular] + 2 Na+ [extracellular] => asparagine [cytosol] + chloride [cytosol] + 2 Na+ [cytosol]
   Genes: SLC6A14
   Evidence: PMID 18195088 Closed in the default model.

645. MAR05982
   asparagine [cytosol] + citrulline [extracellular] => asparagine [extracellular] + citrulline [cytosol]
   Genes: SLC7A9 and SLC7A6 and SLC3A1
   Evidence: PMID 14770309, 14770310

646. Asparagine Transport by B0At3
   asparagine [extracellular] + chloride [extracellular] + Na+ [extracellular] => asparagine [cytosol] + chloride [cytosol] + Na+ [cytosol]
   Genes: CLTRN and SLC6A18 Closed in the default model.

647. MAR05096
   asparagine [cytosol] => asparagine [mitochondria]
   Evidence: PMID 11452978 Closed in the default model.

648. MAR04849
   citrulline [cytosol] => citrulline [extracellular]
   Genes: SLC7A2
   Evidence: PMID 14770310, 11004451, 15465786, 16082501, 17466261, 7718542, 10049700, 10072483, 10391915, 10574970, 11311135, 11389679, 11557028, 11564694, 11742812, 11827462, 12117417, 12824232, 14574404, 7690540, 9751058, 9759917, 12883891, 16288981, 1904693, 4424190, 6432599, 9868191 Closed in the default model.

649. MAR04995
   citrulline [extracellular] + H+ [extracellular] + ornithine [cytosol] => citrulline [cytosol] + H+ [cytosol] + ornithine [extracellular]
   Evidence: PMID 14770309, 14770310 Closed in the default model.

650. MAR05581
   citrulline [cytosol] + lysine [extracellular] <=> citrulline [extracellular] + lysine [cytosol]
   Genes: SLC7A6 or SLC7A5
   Evidence: PMID 14770309, 14770310

651. MAR05586
   citrulline [cytosol] + histidine [extracellular] <=> citrulline [extracellular] + histidine [cytosol]
   Genes: SLC7A6 or SLC7A5
   Evidence: PMID 14770309, 14770310

652. MAR05971
   citrulline [extracellular] + glycine [cytosol] => citrulline [cytosol] + glycine [extracellular]
   Genes: SLC7A9 and SLC7A6 and SLC3A1
   Evidence: PMID 14770309, 14770310

653. MAR05831
   citrulline [cytosol] + glycine [extracellular] + Na+ [extracellular] => citrulline [extracellular] + glycine [cytosol] + Na+ [cytosol]
   Genes: SLC7A6
   Evidence: PMID 14770309, 14770310

654. MAR05973
   citrulline [extracellular] + glutamine [cytosol] => citrulline [cytosol] + glutamine [extracellular]
   Genes: SLC7A9 and SLC7A6 and SLC3A1
   Evidence: PMID 14770309, 14770310

655. MAR05841
   citrulline [cytosol] + glutamine [extracellular] + Na+ [extracellular] => citrulline [extracellular] + glutamine [cytosol] + Na+ [cytosol]
   Genes: SLC7A6
   Evidence: PMID 14770309, 14770310

656. MAR05974
   citrulline [extracellular] + serine [cytosol] => citrulline [cytosol] + serine [extracellular]
   Genes: SLC7A9 and SLC7A6 and SLC3A1
   Evidence: PMID 14770309, 14770310

657. MAR05846
   citrulline [cytosol] + Na+ [extracellular] + serine [extracellular] => citrulline [extracellular] + Na+ [cytosol] + serine [cytosol]
   Genes: SLC7A6
   Evidence: PMID 14770309, 14770310

658. MAR05975
   citrulline [extracellular] + methionine [cytosol] => citrulline [cytosol] + methionine [extracellular]
   Genes: SLC7A9 and SLC7A6 and SLC3A1
   Evidence: PMID 14770309, 14770310

659. MAR05851
   citrulline [cytosol] + methionine [extracellular] + Na+ [extracellular] => citrulline [extracellular] + methionine [cytosol] + Na+ [cytosol]
   Genes: SLC7A6
   Evidence: PMID 14770309, 14770310

660. MAR05976
   citrulline [extracellular] + tryptophan [cytosol] => citrulline [cytosol] + tryptophan [extracellular]
   Genes: SLC7A9 and SLC7A6 and SLC3A1
   Evidence: PMID 14770309, 14770310

661. MAR05856
   citrulline [cytosol] + Na+ [extracellular] + tryptophan [extracellular] => citrulline [extracellular] + Na+ [cytosol] + tryptophan [cytosol]
   Genes: SLC7A6
   Evidence: PMID 14770309, 14770310

662. MAR05977
   citrulline [extracellular] + phenylalanine [cytosol] => citrulline [cytosol] + phenylalanine [extracellular]
   Genes: SLC7A9 and SLC7A6 and SLC3A1
   Evidence: PMID 14770309, 14770310

663. MAR05861
   citrulline [cytosol] + Na+ [extracellular] + phenylalanine [extracellular] => citrulline [extracellular] + Na+ [cytosol] + phenylalanine [cytosol]
   Genes: SLC7A6
   Evidence: PMID 14770309, 14770310

664. MAR05978
   citrulline [extracellular] + tyrosine [cytosol] => citrulline [cytosol] + tyrosine [extracellular]
   Genes: SLC7A9 and SLC7A6 and SLC3A1
   Evidence: PMID 14770309, 14770310

665. MAR05866
   citrulline [cytosol] + Na+ [extracellular] + tyrosine [extracellular] => citrulline [extracellular] + Na+ [cytosol] + tyrosine [cytosol]
   Genes: SLC7A6
   Evidence: PMID 14770309, 14770310

666. MAR05979
   citrulline [extracellular] + cysteine [cytosol] => citrulline [cytosol] + cysteine [extracellular]
   Genes: SLC7A9 and SLC7A6 and SLC3A1
   Evidence: PMID 14770309, 14770310